BT (cumbof/muODE): pyruvate fermentation to (R)-acetoin I
Organism: an organism or community that the file does not name
10 reactions and 2 genes.

- NAD + ACTN <=> H+ + NADH + DTYL in the cytosol. Acetoin:NAD+ oxidoreductase (EC 1.1.1.303), encoded by CP092641_1_3023. KEGG R02343; MetaNetX MNXR107452.
- NADP + ACTN <=> H+ + NADPH + DTYL in the cytosol. (R)-Acetoin:NAD+ oxidoreductase (EC 1.1.1.303), encoded by CP092641_1_3023. MetaNetX MNXR115660.
- NAD + (-)-acetoin <=> H+ + NADH + DTYL in the cytosol. (R)-Acetoin:NAD+ oxidoreductase (EC 1.1.1.303), encoded by CP092641_1_3023.
- 2 Pyruvate + H+ => CO2 + ALCTT in the cytosol. pyruvate:pyruvate acetaldehydetransferase (decarboxylating) (EC 2.2.1.6), encoded by CP092641_1_4827. KEGG R00006; MetaNetX MNXR106335.
- ALCTT + TPP <=> Pyruvate + 2-Hydroxyethyl-ThPP in the cytosol. 2-Acetolactate pyruvate-lyase (carboxylating) (EC 2.2.1.6), encoded by CP092641_1_4827. KEGG R03050; MetaNetX MNXR107912.
- Pyruvate + H+ + TPP => CO2 + 2-Hydroxyethyl-ThPP in the cytosol. pyruvate:thiamin diphosphate acetaldehydetransferase (decarboxylating) (EC 2.2.1.6), encoded by CP092641_1_4827. KEGG R00014; MetaNetX MNXR102428.
- 2-Hydroxyethyl-ThPP + 2-Oxobutyrate <=> TPP + 2-Aceto-2-hydroxybutanoate in the cytosol. (S)-2-Aceto-2-hydroxybutanoate pyruvate-lyase (carboxylating) (EC 2.2.1.6), encoded by CP092641_1_4827.
- TPP + (2S)-2-hydroxy-2-methyl-3-oxobutanoate <=> Pyruvate + 2-Hydroxyethyl-ThPP in the cytosol. (S)-2-Acetolactate pyruvate-lyase (carboxylating) (EC 2.2.1.6), encoded by CP092641_1_4827.
- Pyruvate + H+ + 2-Oxobutyrate => CO2 + 2-Aceto-2-hydroxybutanoate in the cytosol. pyruvate:2-oxobutanoate acetaldehydetransferase (decarboxylating) (EC 2.2.1.6), encoded by CP092641_1_4827.
- 2 Pyruvate + H+ => CO2 + (2S)-2-hydroxy-2-methyl-3-oxobutanoate in the cytosol. pyruvate:pyruvate acetaldehydetransferase (decarboxylating) (EC 2.2.1.6), encoded by CP092641_1_4827.

Genes: CP092641_1_4827, CP092641_1_3023